Reactions with no subsystem in Saccharomyces cerevisiae S288C (part 111 of 132)
Subsystem of modelSCE_Insulin (edkerk/pcSecYeastSpecies), a genome-scale metabolic model of Saccharomyces cerevisiae S288C. It holds 21258 reactions and 874 genes.

18991. r_YOL165C_peptide_translation
   578 H2O + 289 ATP + 289 GTP + 14 Ala-tRNA(Ala) + 6 Arg-tRNA(Arg) + 9 Asn-tRNA(Asn) + 6 Asp-tRNA(Asp) + Cys-tRNA(Cys) + 3 Gln-tRNA(Gln) + 13 Glu-tRNA(Glu) + 11 Gly-tRNA(Gly) + 2 His-tRNA(His) + 11 Ile-tRNA(Ile) + 8 Leu-tRNA(Leu) + 12 Lys-tRNA(Lys) + 5 Met-tRNA(Met) + 7 Phe-tRNA(Phe) + 5 Pro-tRNA(Pro) + 9 Ser-tRNA(Ser) + 7 Thr-tRNA(Thr) + Trp-tRNA(Trp) + 3 Tyr-tRNA(Tyr) + 11 Val-tRNA(Val) → 578 H+ + 578 phosphate + 289 ADP + 289 GDP + 14 tRNA(Ala) + 6 tRNA(Arg) + 9 tRNA(Asn) + 6 tRNA(Asp) + tRNA(Cys) + 3 tRNA(Gln) + 13 tRNA(Glu) + 11 tRNA(Gly) + 2 tRNA(His) + 11 tRNA(Ile) + 8 tRNA(Leu) + 12 tRNA(Lys) + 5 tRNA(Met) + 7 tRNA(Phe) + 5 tRNA(Pro) + 9 tRNA(Ser) + 7 tRNA(Thr) + tRNA(Trp) + 3 tRNA(Tyr) + 11 tRNA(Val) + YOL165C_peptide  (cytoplasm)

18992. r_YOR002W_peptide_translation
   2182 H2O + 1091 ATP + 1091 GTP + 35 Ala-tRNA(Ala) + 17 Arg-tRNA(Arg) + 20 Asn-tRNA(Asn) + 15 Asp-tRNA(Asp) + 9 Cys-tRNA(Cys) + 16 Gln-tRNA(Gln) + 11 Glu-tRNA(Glu) + 28 Gly-tRNA(Gly) + 12 His-tRNA(His) + 45 Ile-tRNA(Ile) + 73 Leu-tRNA(Leu) + 24 Lys-tRNA(Lys) + 14 Met-tRNA(Met) + 49 Phe-tRNA(Phe) + 34 Pro-tRNA(Pro) + 44 Ser-tRNA(Ser) + 22 Thr-tRNA(Thr) + 16 Trp-tRNA(Trp) + 35 Tyr-tRNA(Tyr) + 26 Val-tRNA(Val) → 2182 H+ + 2182 phosphate + 1091 ADP + 1091 GDP + 35 tRNA(Ala) + 17 tRNA(Arg) + 20 tRNA(Asn) + 15 tRNA(Asp) + 9 tRNA(Cys) + 16 tRNA(Gln) + 11 tRNA(Glu) + 28 tRNA(Gly) + 12 tRNA(His) + 45 tRNA(Ile) + 73 tRNA(Leu) + 24 tRNA(Lys) + 14 tRNA(Met) + 49 tRNA(Phe) + 34 tRNA(Pro) + 44 tRNA(Ser) + 22 tRNA(Thr) + 16 tRNA(Trp) + 35 tRNA(Tyr) + 26 tRNA(Val) + YOR002W_peptide  (cytoplasm)

18993. r_YOR011W_peptide_translation
   5582 H2O + 2791 ATP + 2791 GTP + 89 Ala-tRNA(Ala) + 43 Arg-tRNA(Arg) + 70 Asn-tRNA(Asn) + 70 Asp-tRNA(Asp) + 26 Cys-tRNA(Cys) + 53 Gln-tRNA(Gln) + 59 Glu-tRNA(Glu) + 77 Gly-tRNA(Gly) + 26 His-tRNA(His) + 94 Ile-tRNA(Ile) + 145 Leu-tRNA(Leu) + 83 Lys-tRNA(Lys) + 28 Met-tRNA(Met) + 103 Phe-tRNA(Phe) + 48 Pro-tRNA(Pro) + 125 Ser-tRNA(Ser) + 86 Thr-tRNA(Thr) + 21 Trp-tRNA(Trp) + 67 Tyr-tRNA(Tyr) + 82 Val-tRNA(Val) → 5582 H+ + 5582 phosphate + 2791 ADP + 2791 GDP + 89 tRNA(Ala) + 43 tRNA(Arg) + 70 tRNA(Asn) + 70 tRNA(Asp) + 26 tRNA(Cys) + 53 tRNA(Gln) + 59 tRNA(Glu) + 77 tRNA(Gly) + 26 tRNA(His) + 94 tRNA(Ile) + 145 tRNA(Leu) + 83 tRNA(Lys) + 28 tRNA(Met) + 103 tRNA(Phe) + 48 tRNA(Pro) + 125 tRNA(Ser) + 86 tRNA(Thr) + 21 tRNA(Trp) + 67 tRNA(Tyr) + 82 tRNA(Val) + YOR011W_peptide  (cytoplasm)

18994. r_YOR025W_peptide_translation
   1794 H2O + 897 ATP + 897 GTP + 15 Ala-tRNA(Ala) + 29 Arg-tRNA(Arg) + 22 Asn-tRNA(Asn) + 31 Asp-tRNA(Asp) + 12 Cys-tRNA(Cys) + 19 Gln-tRNA(Gln) + 21 Glu-tRNA(Glu) + 27 Gly-tRNA(Gly) + 9 His-tRNA(His) + 36 Ile-tRNA(Ile) + 49 Leu-tRNA(Leu) + 39 Lys-tRNA(Lys) + 7 Met-tRNA(Met) + 15 Phe-tRNA(Phe) + 20 Pro-tRNA(Pro) + 43 Ser-tRNA(Ser) + 26 Thr-tRNA(Thr) + 6 Trp-tRNA(Trp) + 7 Tyr-tRNA(Tyr) + 15 Val-tRNA(Val) → 1794 H+ + 1794 phosphate + 897 ADP + 897 GDP + 15 tRNA(Ala) + 29 tRNA(Arg) + 22 tRNA(Asn) + 31 tRNA(Asp) + 12 tRNA(Cys) + 19 tRNA(Gln) + 21 tRNA(Glu) + 27 tRNA(Gly) + 9 tRNA(His) + 36 tRNA(Ile) + 49 tRNA(Leu) + 39 tRNA(Lys) + 7 tRNA(Met) + 15 tRNA(Phe) + 20 tRNA(Pro) + 43 tRNA(Ser) + 26 tRNA(Thr) + 6 tRNA(Trp) + 7 tRNA(Tyr) + 15 tRNA(Val) + YOR025W_peptide  (cytoplasm)

18995. r_YOR040W_peptide_translation
   1146 H2O + 573 ATP + 573 GTP + 13 Ala-tRNA(Ala) + 16 Arg-tRNA(Arg) + 16 Asn-tRNA(Asn) + 17 Asp-tRNA(Asp) + 8 Cys-tRNA(Cys) + 10 Gln-tRNA(Gln) + 17 Glu-tRNA(Glu) + 23 Gly-tRNA(Gly) + 10 His-tRNA(His) + 19 Ile-tRNA(Ile) + 25 Leu-tRNA(Leu) + 18 Lys-tRNA(Lys) + 10 Met-tRNA(Met) + 9 Phe-tRNA(Phe) + 10 Pro-tRNA(Pro) + 17 Ser-tRNA(Ser) + 18 Thr-tRNA(Thr) + 3 Trp-tRNA(Trp) + 13 Tyr-tRNA(Tyr) + 14 Val-tRNA(Val) → 1146 H+ + 1146 phosphate + 573 ADP + 573 GDP + 13 tRNA(Ala) + 16 tRNA(Arg) + 16 tRNA(Asn) + 17 tRNA(Asp) + 8 tRNA(Cys) + 10 tRNA(Gln) + 17 tRNA(Glu) + 23 tRNA(Gly) + 10 tRNA(His) + 19 tRNA(Ile) + 25 tRNA(Leu) + 18 tRNA(Lys) + 10 tRNA(Met) + 9 tRNA(Phe) + 10 tRNA(Pro) + 17 tRNA(Ser) + 18 tRNA(Thr) + 3 tRNA(Trp) + 13 tRNA(Tyr) + 14 tRNA(Val) + YOR040W_peptide  (cytoplasm)

18996. r_YOR054C_peptide_translation
   2702 H2O + 1351 ATP + 1351 GTP + 35 Ala-tRNA(Ala) + 24 Arg-tRNA(Arg) + 48 Asn-tRNA(Asn) + 85 Asp-tRNA(Asp) + 2 Cys-tRNA(Cys) + 20 Gln-tRNA(Gln) + 42 Glu-tRNA(Glu) + 42 Gly-tRNA(Gly) + 11 His-tRNA(His) + 34 Ile-tRNA(Ile) + 40 Leu-tRNA(Leu) + 49 Lys-tRNA(Lys) + 18 Met-tRNA(Met) + 19 Phe-tRNA(Phe) + 35 Pro-tRNA(Pro) + 77 Ser-tRNA(Ser) + 47 Thr-tRNA(Thr) + 6 Trp-tRNA(Trp) + 5 Tyr-tRNA(Tyr) + 36 Val-tRNA(Val) → 2702 H+ + 2702 phosphate + 1351 ADP + 1351 GDP + 35 tRNA(Ala) + 24 tRNA(Arg) + 48 tRNA(Asn) + 85 tRNA(Asp) + 2 tRNA(Cys) + 20 tRNA(Gln) + 42 tRNA(Glu) + 42 tRNA(Gly) + 11 tRNA(His) + 34 tRNA(Ile) + 40 tRNA(Leu) + 49 tRNA(Lys) + 18 tRNA(Met) + 19 tRNA(Phe) + 35 tRNA(Pro) + 77 tRNA(Ser) + 47 tRNA(Thr) + 6 tRNA(Trp) + 5 tRNA(Tyr) + 36 tRNA(Val) + YOR054C_peptide  (cytoplasm)

18997. r_YOR065W_peptide_translation
   1242 H2O + 621 ATP + 621 GTP + 36 Ala-tRNA(Ala) + 16 Arg-tRNA(Arg) + 11 Asn-tRNA(Asn) + 15 Asp-tRNA(Asp) + 4 Cys-tRNA(Cys) + 7 Gln-tRNA(Gln) + 18 Glu-tRNA(Glu) + 22 Gly-tRNA(Gly) + 8 His-tRNA(His) + 10 Ile-tRNA(Ile) + 25 Leu-tRNA(Leu) + 19 Lys-tRNA(Lys) + 7 Met-tRNA(Met) + 12 Phe-tRNA(Phe) + 22 Pro-tRNA(Pro) + 22 Ser-tRNA(Ser) + 20 Thr-tRNA(Thr) + 6 Trp-tRNA(Trp) + 14 Tyr-tRNA(Tyr) + 16 Val-tRNA(Val) → 1242 H+ + 1242 phosphate + 621 ADP + 621 GDP + 36 tRNA(Ala) + 16 tRNA(Arg) + 11 tRNA(Asn) + 15 tRNA(Asp) + 4 tRNA(Cys) + 7 tRNA(Gln) + 18 tRNA(Glu) + 22 tRNA(Gly) + 8 tRNA(His) + 10 tRNA(Ile) + 25 tRNA(Leu) + 19 tRNA(Lys) + 7 tRNA(Met) + 12 tRNA(Phe) + 22 tRNA(Pro) + 22 tRNA(Ser) + 20 tRNA(Thr) + 6 tRNA(Trp) + 14 tRNA(Tyr) + 16 tRNA(Val) + YOR065W_peptide  (cytoplasm)

18998. r_YOR067C_peptide_translation
   2314 H2O + 1157 ATP + 1157 GTP + 32 Ala-tRNA(Ala) + 21 Arg-tRNA(Arg) + 19 Asn-tRNA(Asn) + 19 Asp-tRNA(Asp) + 8 Cys-tRNA(Cys) + 17 Gln-tRNA(Gln) + 16 Glu-tRNA(Glu) + 21 Gly-tRNA(Gly) + 10 His-tRNA(His) + 48 Ile-tRNA(Ile) + 81 Leu-tRNA(Leu) + 38 Lys-tRNA(Lys) + 9 Met-tRNA(Met) + 60 Phe-tRNA(Phe) + 26 Pro-tRNA(Pro) + 37 Ser-tRNA(Ser) + 31 Thr-tRNA(Thr) + 15 Trp-tRNA(Trp) + 29 Tyr-tRNA(Tyr) + 41 Val-tRNA(Val) → 2314 H+ + 2314 phosphate + 1157 ADP + 1157 GDP + 32 tRNA(Ala) + 21 tRNA(Arg) + 19 tRNA(Asn) + 19 tRNA(Asp) + 8 tRNA(Cys) + 17 tRNA(Gln) + 16 tRNA(Glu) + 21 tRNA(Gly) + 10 tRNA(His) + 48 tRNA(Ile) + 81 tRNA(Leu) + 38 tRNA(Lys) + 9 tRNA(Met) + 60 tRNA(Phe) + 26 tRNA(Pro) + 37 tRNA(Ser) + 31 tRNA(Thr) + 15 tRNA(Trp) + 29 tRNA(Tyr) + 41 tRNA(Val) + YOR067C_peptide  (cytoplasm)

18999. r_YOR071C_peptide_translation
   2398 H2O + 1199 ATP + 1199 GTP + 41 Ala-tRNA(Ala) + 15 Arg-tRNA(Arg) + 29 Asn-tRNA(Asn) + 19 Asp-tRNA(Asp) + 15 Cys-tRNA(Cys) + 11 Gln-tRNA(Gln) + 19 Glu-tRNA(Glu) + 45 Gly-tRNA(Gly) + 11 His-tRNA(His) + 46 Ile-tRNA(Ile) + 45 Leu-tRNA(Leu) + 25 Lys-tRNA(Lys) + 22 Met-tRNA(Met) + 46 Phe-tRNA(Phe) + 21 Pro-tRNA(Pro) + 61 Ser-tRNA(Ser) + 40 Thr-tRNA(Thr) + 20 Trp-tRNA(Trp) + 32 Tyr-tRNA(Tyr) + 36 Val-tRNA(Val) → 2398 H+ + 2398 phosphate + 1199 ADP + 1199 GDP + 41 tRNA(Ala) + 15 tRNA(Arg) + 29 tRNA(Asn) + 19 tRNA(Asp) + 15 tRNA(Cys) + 11 tRNA(Gln) + 19 tRNA(Glu) + 45 tRNA(Gly) + 11 tRNA(His) + 46 tRNA(Ile) + 45 tRNA(Leu) + 25 tRNA(Lys) + 22 tRNA(Met) + 46 tRNA(Phe) + 21 tRNA(Pro) + 61 tRNA(Ser) + 40 tRNA(Thr) + 20 tRNA(Trp) + 32 tRNA(Tyr) + 36 tRNA(Val) + YOR071C_peptide  (cytoplasm)

19000. r_YOR074C_peptide_translation
   1222 H2O + 611 ATP + 611 GTP + 12 Ala-tRNA(Ala) + 18 Arg-tRNA(Arg) + 8 Asn-tRNA(Asn) + 30 Asp-tRNA(Asp) + 5 Cys-tRNA(Cys) + 11 Gln-tRNA(Gln) + 15 Glu-tRNA(Glu) + 23 Gly-tRNA(Gly) + 7 His-tRNA(His) + 19 Ile-tRNA(Ile) + 29 Leu-tRNA(Leu) + 26 Lys-tRNA(Lys) + 11 Met-tRNA(Met) + 18 Phe-tRNA(Phe) + 18 Pro-tRNA(Pro) + 12 Ser-tRNA(Ser) + 16 Thr-tRNA(Thr) + 4 Trp-tRNA(Trp) + 11 Tyr-tRNA(Tyr) + 12 Val-tRNA(Val) → 1222 H+ + 1222 phosphate + 611 ADP + 611 GDP + 12 tRNA(Ala) + 18 tRNA(Arg) + 8 tRNA(Asn) + 30 tRNA(Asp) + 5 tRNA(Cys) + 11 tRNA(Gln) + 15 tRNA(Glu) + 23 tRNA(Gly) + 7 tRNA(His) + 19 tRNA(Ile) + 29 tRNA(Leu) + 26 tRNA(Lys) + 11 tRNA(Met) + 18 tRNA(Phe) + 18 tRNA(Pro) + 12 tRNA(Ser) + 16 tRNA(Thr) + 4 tRNA(Trp) + 11 tRNA(Tyr) + 12 tRNA(Val) + YOR074C_peptide  (cytoplasm)

19001. r_YOR081C_peptide_translation
   3002 H2O + 1501 ATP + 1501 GTP + 34 Ala-tRNA(Ala) + 29 Arg-tRNA(Arg) + 57 Asn-tRNA(Asn) + 33 Asp-tRNA(Asp) + 7 Cys-tRNA(Cys) + 34 Gln-tRNA(Gln) + 30 Glu-tRNA(Glu) + 30 Gly-tRNA(Gly) + 21 His-tRNA(His) + 51 Ile-tRNA(Ile) + 85 Leu-tRNA(Leu) + 48 Lys-tRNA(Lys) + 23 Met-tRNA(Met) + 42 Phe-tRNA(Phe) + 39 Pro-tRNA(Pro) + 86 Ser-tRNA(Ser) + 48 Thr-tRNA(Thr) + 8 Trp-tRNA(Trp) + 19 Tyr-tRNA(Tyr) + 26 Val-tRNA(Val) → 3002 H+ + 3002 phosphate + 1501 ADP + 1501 GDP + 34 tRNA(Ala) + 29 tRNA(Arg) + 57 tRNA(Asn) + 33 tRNA(Asp) + 7 tRNA(Cys) + 34 tRNA(Gln) + 30 tRNA(Glu) + 30 tRNA(Gly) + 21 tRNA(His) + 51 tRNA(Ile) + 85 tRNA(Leu) + 48 tRNA(Lys) + 23 tRNA(Met) + 42 tRNA(Phe) + 39 tRNA(Pro) + 86 tRNA(Ser) + 48 tRNA(Thr) + 8 tRNA(Trp) + 19 tRNA(Tyr) + 26 tRNA(Val) + YOR081C_peptide  (cytoplasm)

19002. r_YOR095C_peptide_translation
   1038 H2O + 519 ATP + 519 GTP + 21 Ala-tRNA(Ala) + 11 Arg-tRNA(Arg) + 12 Asn-tRNA(Asn) + 20 Asp-tRNA(Asp) + 2 Cys-tRNA(Cys) + 9 Gln-tRNA(Gln) + 17 Glu-tRNA(Glu) + 22 Gly-tRNA(Gly) + 5 His-tRNA(His) + 21 Ile-tRNA(Ile) + 21 Leu-tRNA(Leu) + 21 Lys-tRNA(Lys) + 2 Met-tRNA(Met) + 11 Phe-tRNA(Phe) + 10 Pro-tRNA(Pro) + 17 Ser-tRNA(Ser) + 7 Thr-tRNA(Thr) + Trp-tRNA(Trp) + 7 Tyr-tRNA(Tyr) + 22 Val-tRNA(Val) → 1038 H+ + 1038 phosphate + 519 ADP + 519 GDP + 21 tRNA(Ala) + 11 tRNA(Arg) + 12 tRNA(Asn) + 20 tRNA(Asp) + 2 tRNA(Cys) + 9 tRNA(Gln) + 17 tRNA(Glu) + 22 tRNA(Gly) + 5 tRNA(His) + 21 tRNA(Ile) + 21 tRNA(Leu) + 21 tRNA(Lys) + 2 tRNA(Met) + 11 tRNA(Phe) + 10 tRNA(Pro) + 17 tRNA(Ser) + 7 tRNA(Thr) + tRNA(Trp) + 7 tRNA(Tyr) + 22 tRNA(Val) + YOR095C_peptide  (cytoplasm)

19003. r_YOR099W_peptide_translation
   1578 H2O + 789 ATP + 789 GTP + 24 Ala-tRNA(Ala) + 17 Arg-tRNA(Arg) + 14 Asn-tRNA(Asn) + 28 Asp-tRNA(Asp) + 7 Cys-tRNA(Cys) + 5 Gln-tRNA(Gln) + 25 Glu-tRNA(Glu) + 20 Gly-tRNA(Gly) + 15 His-tRNA(His) + 22 Ile-tRNA(Ile) + 25 Leu-tRNA(Leu) + 30 Lys-tRNA(Lys) + 9 Met-tRNA(Met) + 28 Phe-tRNA(Phe) + 19 Pro-tRNA(Pro) + 31 Ser-tRNA(Ser) + 17 Thr-tRNA(Thr) + 11 Trp-tRNA(Trp) + 27 Tyr-tRNA(Tyr) + 20 Val-tRNA(Val) → 1578 H+ + 1578 phosphate + 789 ADP + 789 GDP + 24 tRNA(Ala) + 17 tRNA(Arg) + 14 tRNA(Asn) + 28 tRNA(Asp) + 7 tRNA(Cys) + 5 tRNA(Gln) + 25 tRNA(Glu) + 20 tRNA(Gly) + 15 tRNA(His) + 22 tRNA(Ile) + 25 tRNA(Leu) + 30 tRNA(Lys) + 9 tRNA(Met) + 28 tRNA(Phe) + 19 tRNA(Pro) + 31 tRNA(Ser) + 17 tRNA(Thr) + 11 tRNA(Trp) + 27 tRNA(Tyr) + 20 tRNA(Val) + YOR099W_peptide  (cytoplasm)

19004. r_YOR100C_peptide_translation
   1314 H2O + 657 ATP + 657 GTP + 28 Ala-tRNA(Ala) + 10 Arg-tRNA(Arg) + 15 Asn-tRNA(Asn) + 7 Asp-tRNA(Asp) + 3 Cys-tRNA(Cys) + 12 Gln-tRNA(Gln) + 12 Glu-tRNA(Glu) + 34 Gly-tRNA(Gly) + 3 His-tRNA(His) + 21 Ile-tRNA(Ile) + 28 Leu-tRNA(Leu) + 26 Lys-tRNA(Lys) + 8 Met-tRNA(Met) + 18 Phe-tRNA(Phe) + 16 Pro-tRNA(Pro) + 31 Ser-tRNA(Ser) + 24 Thr-tRNA(Thr) + 2 Trp-tRNA(Trp) + 7 Tyr-tRNA(Tyr) + 23 Val-tRNA(Val) → 1314 H+ + 1314 phosphate + 657 ADP + 657 GDP + 28 tRNA(Ala) + 10 tRNA(Arg) + 15 tRNA(Asn) + 7 tRNA(Asp) + 3 tRNA(Cys) + 12 tRNA(Gln) + 12 tRNA(Glu) + 34 tRNA(Gly) + 3 tRNA(His) + 21 tRNA(Ile) + 28 tRNA(Leu) + 26 tRNA(Lys) + 8 tRNA(Met) + 18 tRNA(Phe) + 16 tRNA(Pro) + 31 tRNA(Ser) + 24 tRNA(Thr) + 2 tRNA(Trp) + 7 tRNA(Tyr) + 23 tRNA(Val) + YOR100C_peptide  (cytoplasm)

19005. r_YOR108W_peptide_translation
   2422 H2O + 1211 ATP + 1211 GTP + 49 Ala-tRNA(Ala) + 30 Arg-tRNA(Arg) + 36 Asn-tRNA(Asn) + 32 Asp-tRNA(Asp) + 8 Cys-tRNA(Cys) + 20 Gln-tRNA(Gln) + 42 Glu-tRNA(Glu) + 35 Gly-tRNA(Gly) + 14 His-tRNA(His) + 39 Ile-tRNA(Ile) + 43 Leu-tRNA(Leu) + 39 Lys-tRNA(Lys) + 13 Met-tRNA(Met) + 22 Phe-tRNA(Phe) + 30 Pro-tRNA(Pro) + 47 Ser-tRNA(Ser) + 33 Thr-tRNA(Thr) + 7 Trp-tRNA(Trp) + 19 Tyr-tRNA(Tyr) + 47 Val-tRNA(Val) → 2422 H+ + 2422 phosphate + 1211 ADP + 1211 GDP + 49 tRNA(Ala) + 30 tRNA(Arg) + 36 tRNA(Asn) + 32 tRNA(Asp) + 8 tRNA(Cys) + 20 tRNA(Gln) + 42 tRNA(Glu) + 35 tRNA(Gly) + 14 tRNA(His) + 39 tRNA(Ile) + 43 tRNA(Leu) + 39 tRNA(Lys) + 13 tRNA(Met) + 22 tRNA(Phe) + 30 tRNA(Pro) + 47 tRNA(Ser) + 33 tRNA(Thr) + 7 tRNA(Trp) + 19 tRNA(Tyr) + 47 tRNA(Val) + YOR108W_peptide  (cytoplasm)

19006. r_YOR109W_peptide_translation
   4434 H2O + 2217 ATP + 2217 GTP + 60 Ala-tRNA(Ala) + 47 Arg-tRNA(Arg) + 53 Asn-tRNA(Asn) + 66 Asp-tRNA(Asp) + 9 Cys-tRNA(Cys) + 44 Gln-tRNA(Gln) + 67 Glu-tRNA(Glu) + 55 Gly-tRNA(Gly) + 21 His-tRNA(His) + 65 Ile-tRNA(Ile) + 106 Leu-tRNA(Leu) + 83 Lys-tRNA(Lys) + 18 Met-tRNA(Met) + 56 Phe-tRNA(Phe) + 57 Pro-tRNA(Pro) + 121 Ser-tRNA(Ser) + 70 Thr-tRNA(Thr) + 10 Trp-tRNA(Trp) + 42 Tyr-tRNA(Tyr) + 58 Val-tRNA(Val) → 4434 H+ + 4434 phosphate + 2217 ADP + 2217 GDP + 60 tRNA(Ala) + 47 tRNA(Arg) + 53 tRNA(Asn) + 66 tRNA(Asp) + 9 tRNA(Cys) + 44 tRNA(Gln) + 67 tRNA(Glu) + 55 tRNA(Gly) + 21 tRNA(His) + 65 tRNA(Ile) + 106 tRNA(Leu) + 83 tRNA(Lys) + 18 tRNA(Met) + 56 tRNA(Phe) + 57 tRNA(Pro) + 121 tRNA(Ser) + 70 tRNA(Thr) + 10 tRNA(Trp) + 42 tRNA(Tyr) + 58 tRNA(Val) + YOR109W_peptide  (cytoplasm)

19007. r_YOR120W_peptide_translation
   1254 H2O + 627 ATP + 627 GTP + 20 Ala-tRNA(Ala) + 10 Arg-tRNA(Arg) + 19 Asn-tRNA(Asn) + 18 Asp-tRNA(Asp) + 2 Cys-tRNA(Cys) + 13 Gln-tRNA(Gln) + 19 Glu-tRNA(Glu) + 16 Gly-tRNA(Gly) + 9 His-tRNA(His) + 22 Ile-tRNA(Ile) + 30 Leu-tRNA(Leu) + 28 Lys-tRNA(Lys) + 4 Met-tRNA(Met) + 8 Phe-tRNA(Phe) + 19 Pro-tRNA(Pro) + 18 Ser-tRNA(Ser) + 19 Thr-tRNA(Thr) + 7 Trp-tRNA(Trp) + 8 Tyr-tRNA(Tyr) + 24 Val-tRNA(Val) → 1254 H+ + 1254 phosphate + 627 ADP + 627 GDP + 20 tRNA(Ala) + 10 tRNA(Arg) + 19 tRNA(Asn) + 18 tRNA(Asp) + 2 tRNA(Cys) + 13 tRNA(Gln) + 19 tRNA(Glu) + 16 tRNA(Gly) + 9 tRNA(His) + 22 tRNA(Ile) + 30 tRNA(Leu) + 28 tRNA(Lys) + 4 tRNA(Met) + 8 tRNA(Phe) + 19 tRNA(Pro) + 18 tRNA(Ser) + 19 tRNA(Thr) + 7 tRNA(Trp) + 8 tRNA(Tyr) + 24 tRNA(Val) + YOR120W_peptide  (cytoplasm)

19008. r_YOR125C_peptide_translation
   938 H2O + 469 ATP + 469 GTP + 24 Ala-tRNA(Ala) + 13 Arg-tRNA(Arg) + 8 Asn-tRNA(Asn) + 10 Asp-tRNA(Asp) + 3 Cys-tRNA(Cys) + 10 Gln-tRNA(Gln) + 15 Glu-tRNA(Glu) + 13 Gly-tRNA(Gly) + 12 His-tRNA(His) + 15 Ile-tRNA(Ile) + 21 Leu-tRNA(Leu) + 13 Lys-tRNA(Lys) + 5 Met-tRNA(Met) + 8 Phe-tRNA(Phe) + 10 Pro-tRNA(Pro) + 15 Ser-tRNA(Ser) + 16 Thr-tRNA(Thr) + 3 Trp-tRNA(Trp) + 7 Tyr-tRNA(Tyr) + 13 Val-tRNA(Val) → 938 H+ + 938 phosphate + 469 ADP + 469 GDP + 24 tRNA(Ala) + 13 tRNA(Arg) + 8 tRNA(Asn) + 10 tRNA(Asp) + 3 tRNA(Cys) + 10 tRNA(Gln) + 15 tRNA(Glu) + 13 tRNA(Gly) + 12 tRNA(His) + 15 tRNA(Ile) + 21 tRNA(Leu) + 13 tRNA(Lys) + 5 tRNA(Met) + 8 tRNA(Phe) + 10 tRNA(Pro) + 15 tRNA(Ser) + 16 tRNA(Thr) + 3 tRNA(Trp) + 7 tRNA(Tyr) + 13 tRNA(Val) + YOR125C_peptide  (cytoplasm)

19009. r_YOR126C_peptide_translation
   958 H2O + 479 ATP + 479 GTP + 17 Ala-tRNA(Ala) + 9 Arg-tRNA(Arg) + 11 Asn-tRNA(Asn) + 16 Asp-tRNA(Asp) + Cys-tRNA(Cys) + 10 Gln-tRNA(Gln) + 18 Glu-tRNA(Glu) + 16 Gly-tRNA(Gly) + 5 His-tRNA(His) + 18 Ile-tRNA(Ile) + 23 Leu-tRNA(Leu) + 19 Lys-tRNA(Lys) + 8 Met-tRNA(Met) + 14 Phe-tRNA(Phe) + 10 Pro-tRNA(Pro) + 12 Ser-tRNA(Ser) + 8 Thr-tRNA(Thr) + 4 Trp-tRNA(Trp) + 11 Tyr-tRNA(Tyr) + 9 Val-tRNA(Val) → 958 H+ + 958 phosphate + 479 ADP + 479 GDP + 17 tRNA(Ala) + 9 tRNA(Arg) + 11 tRNA(Asn) + 16 tRNA(Asp) + tRNA(Cys) + 10 tRNA(Gln) + 18 tRNA(Glu) + 16 tRNA(Gly) + 5 tRNA(His) + 18 tRNA(Ile) + 23 tRNA(Leu) + 19 tRNA(Lys) + 8 tRNA(Met) + 14 tRNA(Phe) + 10 tRNA(Pro) + 12 tRNA(Ser) + 8 tRNA(Thr) + 4 tRNA(Trp) + 11 tRNA(Tyr) + 9 tRNA(Val) + YOR126C_peptide  (cytoplasm)

19010. r_YOR128C_peptide_translation
   2290 H2O + 1145 ATP + 1145 GTP + 48 Ala-tRNA(Ala) + 22 Arg-tRNA(Arg) + 27 Asn-tRNA(Asn) + 25 Asp-tRNA(Asp) + 9 Cys-tRNA(Cys) + 15 Gln-tRNA(Gln) + 37 Glu-tRNA(Glu) + 36 Gly-tRNA(Gly) + 14 His-tRNA(His) + 44 Ile-tRNA(Ile) + 56 Leu-tRNA(Leu) + 39 Lys-tRNA(Lys) + 17 Met-tRNA(Met) + 15 Phe-tRNA(Phe) + 32 Pro-tRNA(Pro) + 39 Ser-tRNA(Ser) + 31 Thr-tRNA(Thr) + Trp-tRNA(Trp) + 16 Tyr-tRNA(Tyr) + 49 Val-tRNA(Val) → 2290 H+ + 2290 phosphate + 1145 ADP + 1145 GDP + 48 tRNA(Ala) + 22 tRNA(Arg) + 27 tRNA(Asn) + 25 tRNA(Asp) + 9 tRNA(Cys) + 15 tRNA(Gln) + 37 tRNA(Glu) + 36 tRNA(Gly) + 14 tRNA(His) + 44 tRNA(Ile) + 56 tRNA(Leu) + 39 tRNA(Lys) + 17 tRNA(Met) + 15 tRNA(Phe) + 32 tRNA(Pro) + 39 tRNA(Ser) + 31 tRNA(Thr) + tRNA(Trp) + 16 tRNA(Tyr) + 49 tRNA(Val) + YOR128C_peptide  (cytoplasm)

19011. r_YOR130C_peptide_translation
   1174 H2O + 587 ATP + 587 GTP + 27 Ala-tRNA(Ala) + 8 Arg-tRNA(Arg) + 10 Asn-tRNA(Asn) + 8 Asp-tRNA(Asp) + 6 Cys-tRNA(Cys) + 11 Gln-tRNA(Gln) + 14 Glu-tRNA(Glu) + 27 Gly-tRNA(Gly) + 4 His-tRNA(His) + 23 Ile-tRNA(Ile) + 28 Leu-tRNA(Leu) + 24 Lys-tRNA(Lys) + 3 Met-tRNA(Met) + 19 Phe-tRNA(Phe) + 9 Pro-tRNA(Pro) + 23 Ser-tRNA(Ser) + 19 Thr-tRNA(Thr) + 4 Trp-tRNA(Trp) + 5 Tyr-tRNA(Tyr) + 21 Val-tRNA(Val) → 1174 H+ + 1174 phosphate + 587 ADP + 587 GDP + 27 tRNA(Ala) + 8 tRNA(Arg) + 10 tRNA(Asn) + 8 tRNA(Asp) + 6 tRNA(Cys) + 11 tRNA(Gln) + 14 tRNA(Glu) + 27 tRNA(Gly) + 4 tRNA(His) + 23 tRNA(Ile) + 28 tRNA(Leu) + 24 tRNA(Lys) + 3 tRNA(Met) + 19 tRNA(Phe) + 9 tRNA(Pro) + 23 tRNA(Ser) + 19 tRNA(Thr) + 4 tRNA(Trp) + 5 tRNA(Tyr) + 21 tRNA(Val) + YOR130C_peptide  (cytoplasm)

19012. r_YOR136W_peptide_translation
   1482 H2O + 741 ATP + 741 GTP + 29 Ala-tRNA(Ala) + 18 Arg-tRNA(Arg) + 21 Asn-tRNA(Asn) + 15 Asp-tRNA(Asp) + 3 Cys-tRNA(Cys) + 7 Gln-tRNA(Gln) + 19 Glu-tRNA(Glu) + 28 Gly-tRNA(Gly) + 7 His-tRNA(His) + 29 Ile-tRNA(Ile) + 34 Leu-tRNA(Leu) + 20 Lys-tRNA(Lys) + 5 Met-tRNA(Met) + 13 Phe-tRNA(Phe) + 20 Pro-tRNA(Pro) + 33 Ser-tRNA(Ser) + 30 Thr-tRNA(Thr) + Trp-tRNA(Trp) + 9 Tyr-tRNA(Tyr) + 29 Val-tRNA(Val) → 1482 H+ + 1482 phosphate + 741 ADP + 741 GDP + 29 tRNA(Ala) + 18 tRNA(Arg) + 21 tRNA(Asn) + 15 tRNA(Asp) + 3 tRNA(Cys) + 7 tRNA(Gln) + 19 tRNA(Glu) + 28 tRNA(Gly) + 7 tRNA(His) + 29 tRNA(Ile) + 34 tRNA(Leu) + 20 tRNA(Lys) + 5 tRNA(Met) + 13 tRNA(Phe) + 20 tRNA(Pro) + 33 tRNA(Ser) + 30 tRNA(Thr) + tRNA(Trp) + 9 tRNA(Tyr) + 29 tRNA(Val) + YOR136W_peptide  (cytoplasm)

19013. r_YOR142W_peptide_translation
   1322 H2O + 661 ATP + 661 GTP + 32 Ala-tRNA(Ala) + 9 Arg-tRNA(Arg) + 6 Asn-tRNA(Asn) + 13 Asp-tRNA(Asp) + 3 Cys-tRNA(Cys) + 18 Gln-tRNA(Gln) + 19 Glu-tRNA(Glu) + 35 Gly-tRNA(Gly) + 6 His-tRNA(His) + 30 Ile-tRNA(Ile) + 22 Leu-tRNA(Leu) + 26 Lys-tRNA(Lys) + 9 Met-tRNA(Met) + 15 Phe-tRNA(Phe) + 18 Pro-tRNA(Pro) + 19 Ser-tRNA(Ser) + 24 Thr-tRNA(Thr) + 6 Tyr-tRNA(Tyr) + 20 Val-tRNA(Val) → 1322 H+ + 1322 phosphate + 661 ADP + 661 GDP + 32 tRNA(Ala) + 9 tRNA(Arg) + 6 tRNA(Asn) + 13 tRNA(Asp) + 3 tRNA(Cys) + 18 tRNA(Gln) + 19 tRNA(Glu) + 35 tRNA(Gly) + 6 tRNA(His) + 30 tRNA(Ile) + 22 tRNA(Leu) + 26 tRNA(Lys) + 9 tRNA(Met) + 15 tRNA(Phe) + 18 tRNA(Pro) + 19 tRNA(Ser) + 24 tRNA(Thr) + 6 tRNA(Tyr) + 20 tRNA(Val) + YOR142W_peptide  (cytoplasm)

19014. r_YOR143C_peptide_translation
   1282 H2O + 641 ATP + 641 GTP + 6 Ala-tRNA(Ala) + 12 Arg-tRNA(Arg) + 24 Asn-tRNA(Asn) + 23 Asp-tRNA(Asp) + 8 Cys-tRNA(Cys) + 7 Gln-tRNA(Gln) + 18 Glu-tRNA(Glu) + 16 Gly-tRNA(Gly) + 6 His-tRNA(His) + 32 Ile-tRNA(Ile) + 38 Leu-tRNA(Leu) + 25 Lys-tRNA(Lys) + 5 Met-tRNA(Met) + 13 Phe-tRNA(Phe) + 11 Pro-tRNA(Pro) + 20 Ser-tRNA(Ser) + 24 Thr-tRNA(Thr) + 3 Trp-tRNA(Trp) + 14 Tyr-tRNA(Tyr) + 15 Val-tRNA(Val) → 1282 H+ + 1282 phosphate + 641 ADP + 641 GDP + 6 tRNA(Ala) + 12 tRNA(Arg) + 24 tRNA(Asn) + 23 tRNA(Asp) + 8 tRNA(Cys) + 7 tRNA(Gln) + 18 tRNA(Glu) + 16 tRNA(Gly) + 6 tRNA(His) + 32 tRNA(Ile) + 38 tRNA(Leu) + 25 tRNA(Lys) + 5 tRNA(Met) + 13 tRNA(Phe) + 11 tRNA(Pro) + 20 tRNA(Ser) + 24 tRNA(Thr) + 3 tRNA(Trp) + 14 tRNA(Tyr) + 15 tRNA(Val) + YOR143C_peptide  (cytoplasm)

19015. r_YOR149C_peptide_translation
   2070 H2O + 1035 ATP + 1035 GTP + 13 Ala-tRNA(Ala) + 16 Arg-tRNA(Arg) + 30 Asn-tRNA(Asn) + 16 Asp-tRNA(Asp) + 6 Cys-tRNA(Cys) + 17 Gln-tRNA(Gln) + 16 Glu-tRNA(Glu) + 24 Gly-tRNA(Gly) + 16 His-tRNA(His) + 42 Ile-tRNA(Ile) + 82 Leu-tRNA(Leu) + 26 Lys-tRNA(Lys) + 16 Met-tRNA(Met) + 39 Phe-tRNA(Phe) + 24 Pro-tRNA(Pro) + 36 Ser-tRNA(Ser) + 34 Thr-tRNA(Thr) + 11 Trp-tRNA(Trp) + 23 Tyr-tRNA(Tyr) + 30 Val-tRNA(Val) → 2070 H+ + 2070 phosphate + 1035 ADP + 1035 GDP + 13 tRNA(Ala) + 16 tRNA(Arg) + 30 tRNA(Asn) + 16 tRNA(Asp) + 6 tRNA(Cys) + 17 tRNA(Gln) + 16 tRNA(Glu) + 24 tRNA(Gly) + 16 tRNA(His) + 42 tRNA(Ile) + 82 tRNA(Leu) + 26 tRNA(Lys) + 16 tRNA(Met) + 39 tRNA(Phe) + 24 tRNA(Pro) + 36 tRNA(Ser) + 34 tRNA(Thr) + 11 tRNA(Trp) + 23 tRNA(Tyr) + 30 tRNA(Val) + YOR149C_peptide  (cytoplasm)

19016. r_YOR155C_peptide_translation
   1806 H2O + 903 ATP + 903 GTP + 24 Ala-tRNA(Ala) + 31 Arg-tRNA(Arg) + 19 Asn-tRNA(Asn) + 33 Asp-tRNA(Asp) + 4 Cys-tRNA(Cys) + 21 Gln-tRNA(Gln) + 34 Glu-tRNA(Glu) + 28 Gly-tRNA(Gly) + 10 His-tRNA(His) + 29 Ile-tRNA(Ile) + 49 Leu-tRNA(Leu) + 21 Lys-tRNA(Lys) + 6 Met-tRNA(Met) + 21 Phe-tRNA(Phe) + 18 Pro-tRNA(Pro) + 34 Ser-tRNA(Ser) + 20 Thr-tRNA(Thr) + 6 Trp-tRNA(Trp) + 15 Tyr-tRNA(Tyr) + 28 Val-tRNA(Val) → 1806 H+ + 1806 phosphate + 903 ADP + 903 GDP + 24 tRNA(Ala) + 31 tRNA(Arg) + 19 tRNA(Asn) + 33 tRNA(Asp) + 4 tRNA(Cys) + 21 tRNA(Gln) + 34 tRNA(Glu) + 28 tRNA(Gly) + 10 tRNA(His) + 29 tRNA(Ile) + 49 tRNA(Leu) + 21 tRNA(Lys) + 6 tRNA(Met) + 21 tRNA(Phe) + 18 tRNA(Pro) + 34 tRNA(Ser) + 20 tRNA(Thr) + 6 tRNA(Trp) + 15 tRNA(Tyr) + 28 tRNA(Val) + YOR155C_peptide  (cytoplasm)

19017. r_YOR161C_peptide_translation
   2162 H2O + 1081 ATP + 1081 GTP + 47 Ala-tRNA(Ala) + 21 Arg-tRNA(Arg) + 27 Asn-tRNA(Asn) + 19 Asp-tRNA(Asp) + 12 Cys-tRNA(Cys) + 15 Gln-tRNA(Gln) + 12 Glu-tRNA(Glu) + 39 Gly-tRNA(Gly) + 10 His-tRNA(His) + 41 Ile-tRNA(Ile) + 46 Leu-tRNA(Leu) + 16 Lys-tRNA(Lys) + 18 Met-tRNA(Met) + 43 Phe-tRNA(Phe) + 25 Pro-tRNA(Pro) + 45 Ser-tRNA(Ser) + 25 Thr-tRNA(Thr) + 11 Trp-tRNA(Trp) + 30 Tyr-tRNA(Tyr) + 38 Val-tRNA(Val) → 2162 H+ + 2162 phosphate + 1081 ADP + 1081 GDP + 47 tRNA(Ala) + 21 tRNA(Arg) + 27 tRNA(Asn) + 19 tRNA(Asp) + 12 tRNA(Cys) + 15 tRNA(Gln) + 12 tRNA(Glu) + 39 tRNA(Gly) + 10 tRNA(His) + 41 tRNA(Ile) + 46 tRNA(Leu) + 16 tRNA(Lys) + 18 tRNA(Met) + 43 tRNA(Phe) + 25 tRNA(Pro) + 45 tRNA(Ser) + 25 tRNA(Thr) + 11 tRNA(Trp) + 30 tRNA(Tyr) + 38 tRNA(Val) + YOR161C_peptide  (cytoplasm)

19018. r_YOR163W_peptide_translation
   758 H2O + 379 ATP + 379 GTP + 13 Ala-tRNA(Ala) + 13 Arg-tRNA(Arg) + 9 Asn-tRNA(Asn) + 11 Asp-tRNA(Asp) + 4 Cys-tRNA(Cys) + 5 Gln-tRNA(Gln) + 20 Glu-tRNA(Glu) + 10 Gly-tRNA(Gly) + 6 His-tRNA(His) + 10 Ile-tRNA(Ile) + 12 Leu-tRNA(Leu) + 20 Lys-tRNA(Lys) + 4 Met-tRNA(Met) + 4 Phe-tRNA(Phe) + 11 Pro-tRNA(Pro) + 8 Ser-tRNA(Ser) + 11 Thr-tRNA(Thr) + 3 Trp-tRNA(Trp) + 5 Tyr-tRNA(Tyr) + 10 Val-tRNA(Val) → 758 H+ + 758 phosphate + 379 ADP + 379 GDP + 13 tRNA(Ala) + 13 tRNA(Arg) + 9 tRNA(Asn) + 11 tRNA(Asp) + 4 tRNA(Cys) + 5 tRNA(Gln) + 20 tRNA(Glu) + 10 tRNA(Gly) + 6 tRNA(His) + 10 tRNA(Ile) + 12 tRNA(Leu) + 20 tRNA(Lys) + 4 tRNA(Met) + 4 tRNA(Phe) + 11 tRNA(Pro) + 8 tRNA(Ser) + 11 tRNA(Thr) + 3 tRNA(Trp) + 5 tRNA(Tyr) + 10 tRNA(Val) + YOR163W_peptide  (cytoplasm)

19019. r_YOR168W_peptide_translation
   3242 H2O + 1621 ATP + 1621 GTP + 30 Ala-tRNA(Ala) + 45 Arg-tRNA(Arg) + 43 Asn-tRNA(Asn) + 47 Asp-tRNA(Asp) + 8 Cys-tRNA(Cys) + 22 Gln-tRNA(Gln) + 69 Glu-tRNA(Glu) + 44 Gly-tRNA(Gly) + 16 His-tRNA(His) + 42 Ile-tRNA(Ile) + 58 Leu-tRNA(Leu) + 78 Lys-tRNA(Lys) + 16 Met-tRNA(Met) + 36 Phe-tRNA(Phe) + 42 Pro-tRNA(Pro) + 58 Ser-tRNA(Ser) + 48 Thr-tRNA(Thr) + 10 Trp-tRNA(Trp) + 35 Tyr-tRNA(Tyr) + 63 Val-tRNA(Val) → 3242 H+ + 3242 phosphate + 1621 ADP + 1621 GDP + 30 tRNA(Ala) + 45 tRNA(Arg) + 43 tRNA(Asn) + 47 tRNA(Asp) + 8 tRNA(Cys) + 22 tRNA(Gln) + 69 tRNA(Glu) + 44 tRNA(Gly) + 16 tRNA(His) + 42 tRNA(Ile) + 58 tRNA(Leu) + 78 tRNA(Lys) + 16 tRNA(Met) + 36 tRNA(Phe) + 42 tRNA(Pro) + 58 tRNA(Ser) + 48 tRNA(Thr) + 10 tRNA(Trp) + 35 tRNA(Tyr) + 63 tRNA(Val) + YOR168W_peptide  (cytoplasm)

19020. r_YOR171C_peptide_translation
   2502 H2O + 1251 ATP + 1251 GTP + 28 Ala-tRNA(Ala) + 21 Arg-tRNA(Arg) + 43 Asn-tRNA(Asn) + 42 Asp-tRNA(Asp) + 12 Cys-tRNA(Cys) + 15 Gln-tRNA(Gln) + 38 Glu-tRNA(Glu) + 33 Gly-tRNA(Gly) + 12 His-tRNA(His) + 44 Ile-tRNA(Ile) + 61 Leu-tRNA(Leu) + 52 Lys-tRNA(Lys) + 14 Met-tRNA(Met) + 24 Phe-tRNA(Phe) + 37 Pro-tRNA(Pro) + 60 Ser-tRNA(Ser) + 34 Thr-tRNA(Thr) + 5 Trp-tRNA(Trp) + 17 Tyr-tRNA(Tyr) + 33 Val-tRNA(Val) → 2502 H+ + 2502 phosphate + 1251 ADP + 1251 GDP + 28 tRNA(Ala) + 21 tRNA(Arg) + 43 tRNA(Asn) + 42 tRNA(Asp) + 12 tRNA(Cys) + 15 tRNA(Gln) + 38 tRNA(Glu) + 33 tRNA(Gly) + 12 tRNA(His) + 44 tRNA(Ile) + 61 tRNA(Leu) + 52 tRNA(Lys) + 14 tRNA(Met) + 24 tRNA(Phe) + 37 tRNA(Pro) + 60 tRNA(Ser) + 34 tRNA(Thr) + 5 tRNA(Trp) + 17 tRNA(Tyr) + 33 tRNA(Val) + YOR171C_peptide  (cytoplasm)

19021. r_YOR175C_peptide_translation
   2482 H2O + 1241 ATP + 1241 GTP + 31 Ala-tRNA(Ala) + 33 Arg-tRNA(Arg) + 23 Asn-tRNA(Asn) + 23 Asp-tRNA(Asp) + 9 Cys-tRNA(Cys) + 15 Gln-tRNA(Gln) + 35 Glu-tRNA(Glu) + 38 Gly-tRNA(Gly) + 14 His-tRNA(His) + 42 Ile-tRNA(Ile) + 58 Leu-tRNA(Leu) + 54 Lys-tRNA(Lys) + 20 Met-tRNA(Met) + 50 Phe-tRNA(Phe) + 27 Pro-tRNA(Pro) + 44 Ser-tRNA(Ser) + 34 Thr-tRNA(Thr) + 14 Trp-tRNA(Trp) + 31 Tyr-tRNA(Tyr) + 25 Val-tRNA(Val) → 2482 H+ + 2482 phosphate + 1241 ADP + 1241 GDP + 31 tRNA(Ala) + 33 tRNA(Arg) + 23 tRNA(Asn) + 23 tRNA(Asp) + 9 tRNA(Cys) + 15 tRNA(Gln) + 35 tRNA(Glu) + 38 tRNA(Gly) + 14 tRNA(His) + 42 tRNA(Ile) + 58 tRNA(Leu) + 54 tRNA(Lys) + 20 tRNA(Met) + 50 tRNA(Phe) + 27 tRNA(Pro) + 44 tRNA(Ser) + 34 tRNA(Thr) + 14 tRNA(Trp) + 31 tRNA(Tyr) + 25 tRNA(Val) + YOR175C_peptide  (cytoplasm)

19022. r_YOR176W_peptide_translation
   1578 H2O + 789 ATP + 789 GTP + 25 Ala-tRNA(Ala) + 16 Arg-tRNA(Arg) + 16 Asn-tRNA(Asn) + 18 Asp-tRNA(Asp) + 3 Cys-tRNA(Cys) + 21 Gln-tRNA(Gln) + 23 Glu-tRNA(Glu) + 21 Gly-tRNA(Gly) + 7 His-tRNA(His) + 25 Ile-tRNA(Ile) + 33 Leu-tRNA(Leu) + 33 Lys-tRNA(Lys) + 10 Met-tRNA(Met) + 20 Phe-tRNA(Phe) + 22 Pro-tRNA(Pro) + 32 Ser-tRNA(Ser) + 25 Thr-tRNA(Thr) + 6 Trp-tRNA(Trp) + 16 Tyr-tRNA(Tyr) + 22 Val-tRNA(Val) → 1578 H+ + 1578 phosphate + 789 ADP + 789 GDP + 25 tRNA(Ala) + 16 tRNA(Arg) + 16 tRNA(Asn) + 18 tRNA(Asp) + 3 tRNA(Cys) + 21 tRNA(Gln) + 23 tRNA(Glu) + 21 tRNA(Gly) + 7 tRNA(His) + 25 tRNA(Ile) + 33 tRNA(Leu) + 33 tRNA(Lys) + 10 tRNA(Met) + 20 tRNA(Phe) + 22 tRNA(Pro) + 32 tRNA(Ser) + 25 tRNA(Thr) + 6 tRNA(Trp) + 16 tRNA(Tyr) + 22 tRNA(Val) + YOR176W_peptide  (cytoplasm)

19023. r_YOR180C_peptide_translation
   1090 H2O + 545 ATP + 545 GTP + 15 Ala-tRNA(Ala) + 4 Arg-tRNA(Arg) + 18 Asn-tRNA(Asn) + 9 Asp-tRNA(Asp) + 4 Cys-tRNA(Cys) + 10 Gln-tRNA(Gln) + 14 Glu-tRNA(Glu) + 16 Gly-tRNA(Gly) + 7 His-tRNA(His) + 18 Ile-tRNA(Ile) + 33 Leu-tRNA(Leu) + 23 Lys-tRNA(Lys) + 6 Met-tRNA(Met) + 19 Phe-tRNA(Phe) + 9 Pro-tRNA(Pro) + 25 Ser-tRNA(Ser) + 14 Thr-tRNA(Thr) + Trp-tRNA(Trp) + 6 Tyr-tRNA(Tyr) + 21 Val-tRNA(Val) → 1090 H+ + 1090 phosphate + 545 ADP + 545 GDP + 15 tRNA(Ala) + 4 tRNA(Arg) + 18 tRNA(Asn) + 9 tRNA(Asp) + 4 tRNA(Cys) + 10 tRNA(Gln) + 14 tRNA(Glu) + 16 tRNA(Gly) + 7 tRNA(His) + 18 tRNA(Ile) + 33 tRNA(Leu) + 23 tRNA(Lys) + 6 tRNA(Met) + 19 tRNA(Phe) + 9 tRNA(Pro) + 25 tRNA(Ser) + 14 tRNA(Thr) + tRNA(Trp) + 6 tRNA(Tyr) + 21 tRNA(Val) + YOR180C_peptide  (cytoplasm)

19024. r_YOR184W_peptide_translation
   1586 H2O + 793 ATP + 793 GTP + 35 Ala-tRNA(Ala) + 8 Arg-tRNA(Arg) + 22 Asn-tRNA(Asn) + 22 Asp-tRNA(Asp) + 3 Cys-tRNA(Cys) + 13 Gln-tRNA(Gln) + 27 Glu-tRNA(Glu) + 30 Gly-tRNA(Gly) + 12 His-tRNA(His) + 29 Ile-tRNA(Ile) + 35 Leu-tRNA(Leu) + 35 Lys-tRNA(Lys) + 6 Met-tRNA(Met) + 17 Phe-tRNA(Phe) + 17 Pro-tRNA(Pro) + 24 Ser-tRNA(Ser) + 16 Thr-tRNA(Thr) + 3 Trp-tRNA(Trp) + 13 Tyr-tRNA(Tyr) + 29 Val-tRNA(Val) → 1586 H+ + 1586 phosphate + 793 ADP + 793 GDP + 35 tRNA(Ala) + 8 tRNA(Arg) + 22 tRNA(Asn) + 22 tRNA(Asp) + 3 tRNA(Cys) + 13 tRNA(Gln) + 27 tRNA(Glu) + 30 tRNA(Gly) + 12 tRNA(His) + 29 tRNA(Ile) + 35 tRNA(Leu) + 35 tRNA(Lys) + 6 tRNA(Met) + 17 tRNA(Phe) + 17 tRNA(Pro) + 24 tRNA(Ser) + 16 tRNA(Thr) + 3 tRNA(Trp) + 13 tRNA(Tyr) + 29 tRNA(Val) + YOR184W_peptide  (cytoplasm)

19025. r_YOR190W_peptide_translation
   1786 H2O + 893 ATP + 893 GTP + 25 Ala-tRNA(Ala) + 16 Arg-tRNA(Arg) + 32 Asn-tRNA(Asn) + 28 Asp-tRNA(Asp) + 7 Cys-tRNA(Cys) + 15 Gln-tRNA(Gln) + 32 Glu-tRNA(Glu) + 25 Gly-tRNA(Gly) + 13 His-tRNA(His) + 33 Ile-tRNA(Ile) + 39 Leu-tRNA(Leu) + 31 Lys-tRNA(Lys) + 7 Met-tRNA(Met) + 20 Phe-tRNA(Phe) + 15 Pro-tRNA(Pro) + 24 Ser-tRNA(Ser) + 24 Thr-tRNA(Thr) + 14 Trp-tRNA(Trp) + 26 Tyr-tRNA(Tyr) + 20 Val-tRNA(Val) → 1786 H+ + 1786 phosphate + 893 ADP + 893 GDP + 25 tRNA(Ala) + 16 tRNA(Arg) + 32 tRNA(Asn) + 28 tRNA(Asp) + 7 tRNA(Cys) + 15 tRNA(Gln) + 32 tRNA(Glu) + 25 tRNA(Gly) + 13 tRNA(His) + 33 tRNA(Ile) + 39 tRNA(Leu) + 31 tRNA(Lys) + 7 tRNA(Met) + 20 tRNA(Phe) + 15 tRNA(Pro) + 24 tRNA(Ser) + 24 tRNA(Thr) + 14 tRNA(Trp) + 26 tRNA(Tyr) + 20 tRNA(Val) + YOR190W_peptide  (cytoplasm)

19026. r_YOR192C_peptide_translation
   2402 H2O + 1201 ATP + 1201 GTP + 41 Ala-tRNA(Ala) + 15 Arg-tRNA(Arg) + 27 Asn-tRNA(Asn) + 20 Asp-tRNA(Asp) + 16 Cys-tRNA(Cys) + 9 Gln-tRNA(Gln) + 22 Glu-tRNA(Glu) + 48 Gly-tRNA(Gly) + 11 His-tRNA(His) + 48 Ile-tRNA(Ile) + 46 Leu-tRNA(Leu) + 26 Lys-tRNA(Lys) + 19 Met-tRNA(Met) + 48 Phe-tRNA(Phe) + 19 Pro-tRNA(Pro) + 57 Ser-tRNA(Ser) + 41 Thr-tRNA(Thr) + 20 Trp-tRNA(Trp) + 30 Tyr-tRNA(Tyr) + 37 Val-tRNA(Val) → 2402 H+ + 2402 phosphate + 1201 ADP + 1201 GDP + 41 tRNA(Ala) + 15 tRNA(Arg) + 27 tRNA(Asn) + 20 tRNA(Asp) + 16 tRNA(Cys) + 9 tRNA(Gln) + 22 tRNA(Glu) + 48 tRNA(Gly) + 11 tRNA(His) + 48 tRNA(Ile) + 46 tRNA(Leu) + 26 tRNA(Lys) + 19 tRNA(Met) + 48 tRNA(Phe) + 19 tRNA(Pro) + 57 tRNA(Ser) + 41 tRNA(Thr) + 20 tRNA(Trp) + 30 tRNA(Tyr) + 37 tRNA(Val) + YOR192C_peptide  (cytoplasm)

19027. r_YOR196C_peptide_translation
   1662 H2O + 831 ATP + 831 GTP + 26 Ala-tRNA(Ala) + 33 Arg-tRNA(Arg) + 19 Asn-tRNA(Asn) + 22 Asp-tRNA(Asp) + 10 Cys-tRNA(Cys) + 9 Gln-tRNA(Gln) + 26 Glu-tRNA(Glu) + 30 Gly-tRNA(Gly) + 5 His-tRNA(His) + 16 Ile-tRNA(Ile) + 35 Leu-tRNA(Leu) + 36 Lys-tRNA(Lys) + 12 Met-tRNA(Met) + 10 Phe-tRNA(Phe) + 18 Pro-tRNA(Pro) + 26 Ser-tRNA(Ser) + 36 Thr-tRNA(Thr) + 5 Trp-tRNA(Trp) + 10 Tyr-tRNA(Tyr) + 31 Val-tRNA(Val) → 1662 H+ + 1662 phosphate + 831 ADP + 831 GDP + 26 tRNA(Ala) + 33 tRNA(Arg) + 19 tRNA(Asn) + 22 tRNA(Asp) + 10 tRNA(Cys) + 9 tRNA(Gln) + 26 tRNA(Glu) + 30 tRNA(Gly) + 5 tRNA(His) + 16 tRNA(Ile) + 35 tRNA(Leu) + 36 tRNA(Lys) + 12 tRNA(Met) + 10 tRNA(Phe) + 18 tRNA(Pro) + 26 tRNA(Ser) + 36 tRNA(Thr) + 5 tRNA(Trp) + 10 tRNA(Tyr) + 31 tRNA(Val) + YOR196C_peptide  (cytoplasm)

19028. r_YOR202W_peptide_translation
   886 H2O + 443 ATP + 443 GTP + 24 Ala-tRNA(Ala) + 10 Arg-tRNA(Arg) + 6 Asn-tRNA(Asn) + 11 Asp-tRNA(Asp) + 4 Cys-tRNA(Cys) + 7 Gln-tRNA(Gln) + 18 Glu-tRNA(Glu) + 17 Gly-tRNA(Gly) + 12 His-tRNA(His) + 16 Ile-tRNA(Ile) + 20 Leu-tRNA(Leu) + 12 Lys-tRNA(Lys) + 5 Met-tRNA(Met) + 8 Phe-tRNA(Phe) + 7 Pro-tRNA(Pro) + 15 Ser-tRNA(Ser) + 11 Thr-tRNA(Thr) + Trp-tRNA(Trp) + Tyr-tRNA(Tyr) + 16 Val-tRNA(Val) → 886 H+ + 886 phosphate + 443 ADP + 443 GDP + 24 tRNA(Ala) + 10 tRNA(Arg) + 6 tRNA(Asn) + 11 tRNA(Asp) + 4 tRNA(Cys) + 7 tRNA(Gln) + 18 tRNA(Glu) + 17 tRNA(Gly) + 12 tRNA(His) + 16 tRNA(Ile) + 20 tRNA(Leu) + 12 tRNA(Lys) + 5 tRNA(Met) + 8 tRNA(Phe) + 7 tRNA(Pro) + 15 tRNA(Ser) + 11 tRNA(Thr) + tRNA(Trp) + tRNA(Tyr) + 16 tRNA(Val) + YOR202W_peptide  (cytoplasm)

19029. r_YOR209C_peptide_translation
   1722 H2O + 861 ATP + 861 GTP + 25 Ala-tRNA(Ala) + 14 Arg-tRNA(Arg) + 26 Asn-tRNA(Asn) + 24 Asp-tRNA(Asp) + 2 Cys-tRNA(Cys) + 10 Gln-tRNA(Gln) + 32 Glu-tRNA(Glu) + 24 Gly-tRNA(Gly) + 11 His-tRNA(His) + 30 Ile-tRNA(Ile) + 36 Leu-tRNA(Leu) + 39 Lys-tRNA(Lys) + 10 Met-tRNA(Met) + 20 Phe-tRNA(Phe) + 16 Pro-tRNA(Pro) + 34 Ser-tRNA(Ser) + 27 Thr-tRNA(Thr) + 7 Trp-tRNA(Trp) + 22 Tyr-tRNA(Tyr) + 21 Val-tRNA(Val) → 1722 H+ + 1722 phosphate + 861 ADP + 861 GDP + 25 tRNA(Ala) + 14 tRNA(Arg) + 26 tRNA(Asn) + 24 tRNA(Asp) + 2 tRNA(Cys) + 10 tRNA(Gln) + 32 tRNA(Glu) + 24 tRNA(Gly) + 11 tRNA(His) + 30 tRNA(Ile) + 36 tRNA(Leu) + 39 tRNA(Lys) + 10 tRNA(Met) + 20 tRNA(Phe) + 16 tRNA(Pro) + 34 tRNA(Ser) + 27 tRNA(Thr) + 7 tRNA(Trp) + 22 tRNA(Tyr) + 21 tRNA(Val) + YOR209C_peptide  (cytoplasm)

19030. r_YOR221C_peptide_translation
   1446 H2O + 723 ATP + 723 GTP + 15 Ala-tRNA(Ala) + 14 Arg-tRNA(Arg) + 32 Asn-tRNA(Asn) + 20 Asp-tRNA(Asp) + 8 Cys-tRNA(Cys) + 17 Gln-tRNA(Gln) + 16 Glu-tRNA(Glu) + 12 Gly-tRNA(Gly) + 8 His-tRNA(His) + 28 Ile-tRNA(Ile) + 41 Leu-tRNA(Leu) + 20 Lys-tRNA(Lys) + 7 Met-tRNA(Met) + 13 Phe-tRNA(Phe) + 19 Pro-tRNA(Pro) + 35 Ser-tRNA(Ser) + 23 Thr-tRNA(Thr) + 2 Trp-tRNA(Trp) + 14 Tyr-tRNA(Tyr) + 17 Val-tRNA(Val) → 1446 H+ + 1446 phosphate + 723 ADP + 723 GDP + 15 tRNA(Ala) + 14 tRNA(Arg) + 32 tRNA(Asn) + 20 tRNA(Asp) + 8 tRNA(Cys) + 17 tRNA(Gln) + 16 tRNA(Glu) + 12 tRNA(Gly) + 8 tRNA(His) + 28 tRNA(Ile) + 41 tRNA(Leu) + 20 tRNA(Lys) + 7 tRNA(Met) + 13 tRNA(Phe) + 19 tRNA(Pro) + 35 tRNA(Ser) + 23 tRNA(Thr) + 2 tRNA(Trp) + 14 tRNA(Tyr) + 17 tRNA(Val) + YOR221C_peptide  (cytoplasm)

19031. r_YOR222W_peptide_translation
   1234 H2O + 617 ATP + 617 GTP + 23 Ala-tRNA(Ala) + 14 Arg-tRNA(Arg) + 14 Asn-tRNA(Asn) + 10 Asp-tRNA(Asp) + 5 Cys-tRNA(Cys) + 10 Gln-tRNA(Gln) + 12 Glu-tRNA(Glu) + 26 Gly-tRNA(Gly) + His-tRNA(His) + 20 Ile-tRNA(Ile) + 23 Leu-tRNA(Leu) + 27 Lys-tRNA(Lys) + 15 Met-tRNA(Met) + 15 Phe-tRNA(Phe) + 13 Pro-tRNA(Pro) + 20 Ser-tRNA(Ser) + 18 Thr-tRNA(Thr) + 3 Trp-tRNA(Trp) + 13 Tyr-tRNA(Tyr) + 26 Val-tRNA(Val) → 1234 H+ + 1234 phosphate + 617 ADP + 617 GDP + 23 tRNA(Ala) + 14 tRNA(Arg) + 14 tRNA(Asn) + 10 tRNA(Asp) + 5 tRNA(Cys) + 10 tRNA(Gln) + 12 tRNA(Glu) + 26 tRNA(Gly) + tRNA(His) + 20 tRNA(Ile) + 23 tRNA(Leu) + 27 tRNA(Lys) + 15 tRNA(Met) + 15 tRNA(Phe) + 13 tRNA(Pro) + 20 tRNA(Ser) + 18 tRNA(Thr) + 3 tRNA(Trp) + 13 tRNA(Tyr) + 26 tRNA(Val) + YOR222W_peptide  (cytoplasm)

19032. r_YOR226C_peptide_translation
   630 H2O + 315 ATP + 315 GTP + 16 Ala-tRNA(Ala) + 6 Arg-tRNA(Arg) + 8 Asn-tRNA(Asn) + 7 Asp-tRNA(Asp) + 3 Cys-tRNA(Cys) + 2 Gln-tRNA(Gln) + 6 Glu-tRNA(Glu) + 10 Gly-tRNA(Gly) + 6 His-tRNA(His) + 12 Ile-tRNA(Ile) + 12 Leu-tRNA(Leu) + 16 Lys-tRNA(Lys) + 6 Met-tRNA(Met) + 4 Phe-tRNA(Phe) + 8 Pro-tRNA(Pro) + 12 Ser-tRNA(Ser) + 8 Thr-tRNA(Thr) + 4 Tyr-tRNA(Tyr) + 11 Val-tRNA(Val) → 630 H+ + 630 phosphate + 315 ADP + 315 GDP + 16 tRNA(Ala) + 6 tRNA(Arg) + 8 tRNA(Asn) + 7 tRNA(Asp) + 3 tRNA(Cys) + 2 tRNA(Gln) + 6 tRNA(Glu) + 10 tRNA(Gly) + 6 tRNA(His) + 12 tRNA(Ile) + 12 tRNA(Leu) + 16 tRNA(Lys) + 6 tRNA(Met) + 4 tRNA(Phe) + 8 tRNA(Pro) + 12 tRNA(Ser) + 8 tRNA(Thr) + 4 tRNA(Tyr) + 11 tRNA(Val) + YOR226C_peptide  (cytoplasm)

19033. r_YOR236W_peptide_translation
   850 H2O + 425 ATP + 425 GTP + 9 Ala-tRNA(Ala) + 11 Arg-tRNA(Arg) + 11 Asn-tRNA(Asn) + 11 Asp-tRNA(Asp) + 3 Cys-tRNA(Cys) + 7 Gln-tRNA(Gln) + 17 Glu-tRNA(Glu) + 12 Gly-tRNA(Gly) + 3 His-tRNA(His) + 16 Ile-tRNA(Ile) + 18 Leu-tRNA(Leu) + 18 Lys-tRNA(Lys) + 8 Met-tRNA(Met) + 12 Phe-tRNA(Phe) + 15 Pro-tRNA(Pro) + 13 Ser-tRNA(Ser) + 9 Thr-tRNA(Thr) + 3 Trp-tRNA(Trp) + 6 Tyr-tRNA(Tyr) + 10 Val-tRNA(Val) → 850 H+ + 850 phosphate + 425 ADP + 425 GDP + 9 tRNA(Ala) + 11 tRNA(Arg) + 11 tRNA(Asn) + 11 tRNA(Asp) + 3 tRNA(Cys) + 7 tRNA(Gln) + 17 tRNA(Glu) + 12 tRNA(Gly) + 3 tRNA(His) + 16 tRNA(Ile) + 18 tRNA(Leu) + 18 tRNA(Lys) + 8 tRNA(Met) + 12 tRNA(Phe) + 15 tRNA(Pro) + 13 tRNA(Ser) + 9 tRNA(Thr) + 3 tRNA(Trp) + 6 tRNA(Tyr) + 10 tRNA(Val) + YOR236W_peptide  (cytoplasm)

19034. r_YOR241W_peptide_translation
   2198 H2O + 1099 ATP + 1099 GTP + 28 Ala-tRNA(Ala) + 24 Arg-tRNA(Arg) + 31 Asn-tRNA(Asn) + 26 Asp-tRNA(Asp) + 5 Cys-tRNA(Cys) + 15 Gln-tRNA(Gln) + 37 Glu-tRNA(Glu) + 32 Gly-tRNA(Gly) + 13 His-tRNA(His) + 42 Ile-tRNA(Ile) + 51 Leu-tRNA(Leu) + 47 Lys-tRNA(Lys) + 14 Met-tRNA(Met) + 28 Phe-tRNA(Phe) + 18 Pro-tRNA(Pro) + 43 Ser-tRNA(Ser) + 39 Thr-tRNA(Thr) + 9 Trp-tRNA(Trp) + 14 Tyr-tRNA(Tyr) + 33 Val-tRNA(Val) → 2198 H+ + 2198 phosphate + 1099 ADP + 1099 GDP + 28 tRNA(Ala) + 24 tRNA(Arg) + 31 tRNA(Asn) + 26 tRNA(Asp) + 5 tRNA(Cys) + 15 tRNA(Gln) + 37 tRNA(Glu) + 32 tRNA(Gly) + 13 tRNA(His) + 42 tRNA(Ile) + 51 tRNA(Leu) + 47 tRNA(Lys) + 14 tRNA(Met) + 28 tRNA(Phe) + 18 tRNA(Pro) + 43 tRNA(Ser) + 39 tRNA(Thr) + 9 tRNA(Trp) + 14 tRNA(Tyr) + 33 tRNA(Val) + YOR241W_peptide  (cytoplasm)

19035. r_YOR245C_peptide_translation
   1678 H2O + 839 ATP + 839 GTP + 21 Ala-tRNA(Ala) + 24 Arg-tRNA(Arg) + 24 Asn-tRNA(Asn) + 13 Asp-tRNA(Asp) + 7 Cys-tRNA(Cys) + 9 Gln-tRNA(Gln) + 19 Glu-tRNA(Glu) + 26 Gly-tRNA(Gly) + 7 His-tRNA(His) + 32 Ile-tRNA(Ile) + 43 Leu-tRNA(Leu) + 29 Lys-tRNA(Lys) + 5 Met-tRNA(Met) + 28 Phe-tRNA(Phe) + 24 Pro-tRNA(Pro) + 30 Ser-tRNA(Ser) + 27 Thr-tRNA(Thr) + 6 Trp-tRNA(Trp) + 21 Tyr-tRNA(Tyr) + 24 Val-tRNA(Val) → 1678 H+ + 1678 phosphate + 839 ADP + 839 GDP + 21 tRNA(Ala) + 24 tRNA(Arg) + 24 tRNA(Asn) + 13 tRNA(Asp) + 7 tRNA(Cys) + 9 tRNA(Gln) + 19 tRNA(Glu) + 26 tRNA(Gly) + 7 tRNA(His) + 32 tRNA(Ile) + 43 tRNA(Leu) + 29 tRNA(Lys) + 5 tRNA(Met) + 28 tRNA(Phe) + 24 tRNA(Pro) + 30 tRNA(Ser) + 27 tRNA(Thr) + 6 tRNA(Trp) + 21 tRNA(Tyr) + 24 tRNA(Val) + YOR245C_peptide  (cytoplasm)

19036. r_YOR251C_peptide_translation
   1222 H2O + 611 ATP + 611 GTP + 18 Ala-tRNA(Ala) + 10 Arg-tRNA(Arg) + 10 Asn-tRNA(Asn) + 22 Asp-tRNA(Asp) + 4 Cys-tRNA(Cys) + 5 Gln-tRNA(Gln) + 19 Glu-tRNA(Glu) + 17 Gly-tRNA(Gly) + 7 His-tRNA(His) + 15 Ile-tRNA(Ile) + 25 Leu-tRNA(Leu) + 25 Lys-tRNA(Lys) + 6 Met-tRNA(Met) + 17 Phe-tRNA(Phe) + 26 Pro-tRNA(Pro) + 26 Ser-tRNA(Ser) + 14 Thr-tRNA(Thr) + 6 Trp-tRNA(Trp) + 12 Tyr-tRNA(Tyr) + 21 Val-tRNA(Val) → 1222 H+ + 1222 phosphate + 611 ADP + 611 GDP + 18 tRNA(Ala) + 10 tRNA(Arg) + 10 tRNA(Asn) + 22 tRNA(Asp) + 4 tRNA(Cys) + 5 tRNA(Gln) + 19 tRNA(Glu) + 17 tRNA(Gly) + 7 tRNA(His) + 15 tRNA(Ile) + 25 tRNA(Leu) + 25 tRNA(Lys) + 6 tRNA(Met) + 17 tRNA(Phe) + 26 tRNA(Pro) + 26 tRNA(Ser) + 14 tRNA(Thr) + 6 tRNA(Trp) + 12 tRNA(Tyr) + 21 tRNA(Val) + YOR251C_peptide  (cytoplasm)